Cardiolipin Biosynthesis CL(15:0/20:0/20:0/i-24:0) (SMP0222142, PW223835)

Organism: Homo sapiens
Category: Metabolic

Summary:
Cardiolipin (CL) is an important component of the inner mitochondrial membrane where it constitutes about 20% of the total lipid composition. It is essential for the optimal function of numerous enzymes that are involved in mitochondrial energy metabolism (Wikipedia). Cardiolipin biosynthesis occurs mainly in the mitochondria, but there also exists an alternative synthesis route for CDP-diacylglycerol that takes place in the endoplasmic reticulum. This second route may supplement this pathway. All membrane-localized enzymes are coloured dark green in the image. First, dihydroxyacetone phosphate (or glycerone phosphate) from glycolysis is used by the cytosolic enzyme glycerol-3-phosphate dehydrogenase [NAD(+)] to synthesize sn-glycerol 3-phosphate. Second, the mitochondrial outer membrane enzyme glycerol-3-phosphate acyltransferase esterifies an acyl-group to the sn-1 position of sn-glycerol 3-phosphate to form 1-acyl-sn-glycerol 3-phosphate (lysophosphatidic acid or LPA). Third, the enzyme 1-acyl-sn-glycerol-3-phosphate acyltransferase converts LPA into phosphatidic acid (PA or 1,2-diacyl-sn-glycerol 3-phosphate) by esterifying an acyl-group to the sn-2 position of the glycerol backbone. PA is then transferred to the inner mitochondrial membrane to continue cardiolipin synthesis. Fourth, magnesium-dependent phosphatidate cytidylyltransferase catalyzes the conversion of PA into CDP-diacylglycerol. Fifth, CDP-diacylglycerol--glycerol-3-phosphate 3-phosphatidyltransferase synthesizes phosphatidylglycerophosphate (PGP). Sixth, phosphatidylglycerophosphatase and protein-tyrosine phosphatase dephosphorylates PGP to form phosphatidylglycerol (PG). Last, cardiolipin synthase catalyzes the synthesis of cardiolipin by transferring a phosphatidyl group from a second CDP-diacylglycerol to PG. It requires a divalent metal cation cofactor.

Reactions among these elements:
1. Dihydroxyacetone phosphate + NADH => Glycerol 3-phosphate + NAD; catalyst: Glycerol-3-phosphate dehydrogenase [NAD(+)], cytoplasmic (GPD1)
2. CDP-DG(15:0/15:0) + Glycerol 3-phosphate => PGP(15:0/15:0) + Cytidine monophosphate; catalyst: CDP-diacylglycerol--glycerol-3-phosphate 3-phosphatidyltransferase, mitochondrial

Proteins:
Glycerol-3-phosphate dehydrogenase [NAD(+)], cytoplasmic (GPD1, P21695); 1-Acyl-sn-glycerol-3-phosphate acyltransferase epsilon (AGPAT5, Q9NUQ2); Phosphatidate cytidylyltransferase 2 (CDS2, O95674); CDP-diacylglycerol--glycerol-3-phosphate 3-phosphatidyltransferase, mitochondrial (PGS1, Q32NB8); Phosphatidylglycerophosphatase and protein-tyrosine phosphatase 1 (PTPMT1, Q8WUK0); Cardiolipin synthase (CRLS1, Q9UJA2); Glycerol-3-phosphate acyltransferase

Genes in the diagram:
GPAM

Metabolites:
CDP-DG(15:0/15:0); Coenzyme A; Cytidine monophosphate; Cytidine triphosphate; Dihydroxyacetone phosphate; Glycerol 3-phosphate; Hydrogen Ion; LysoPA(15:0/0:0); NAD; NADH; Oleoyl-CoA; PA(15:0/15:0); PG(16:0/16:0); PGP(15:0/15:0); Phosphate; Pyrophosphate; Tetradecanoyl-CoA ; Water

References:
PMID 16678169, PMID 21173190, PMID 22409430, PMID 18238778, PMID 16460752, PMID 24549054, PMID 7772607, PMID 14702039, PMID 17974005